AspWSBS2006 (maureencarey/paradigm): Transport, Inner Membrane
Organism: an organism or community that the file does not name
45 reactions and 7 genes.
The model file names no subsystems; reactions are grouped by the subsystem or pathway that their identifiers have in BiGG, VMH, KEGG or MetaCyc, so a group may be only a fragment of its pathway.

1. Sn-glycerol-3-phosphoethanolamine transport via ABC system (periplasm)
   ATP [cytoplasm] + Sn-Glycero-3-phosphoethanolamine [extracellular] + H2O [cytoplasm] => ADP [cytoplasm] + Sn-Glycero-3-phosphoethanolamine [cytoplasm] + H+ [cytoplasm] + Phosphate [cytoplasm]
   Genes: A8A55_0264-t41_1-p1

2. Phosphatidate transport via ABC system (n-C12:0, periplasm)
   ATP [cytoplasm] + H2O [cytoplasm] + 1,2-didodecanoyl-sn-glycerol 3-phosphate [cytoplasm] => ADP [cytoplasm] + H+ [cytoplasm] + 1,2-didodecanoyl-sn-glycerol 3-phosphate [extracellular] + Phosphate [cytoplasm]
   Genes: A8A55_0870-t41_1-p1 or A8A55_2080-t41_1-p1 or A8A55_3159-t41_1-p1

3. Phosphatidate transport via ABC system (n-C18:0, periplasm)
   ATP [cytoplasm] + H2O [cytoplasm] + 1,2-dioctadecanoyl-sn-glycerol 3-phosphate [cytoplasm] => ADP [cytoplasm] + H+ [cytoplasm] + 1,2-dioctadecanoyl-sn-glycerol 3-phosphate [extracellular] + Phosphate [cytoplasm]
   Genes: A8A55_0870-t41_1-p1 or A8A55_2080-t41_1-p1 or A8A55_3159-t41_1-p1

4. Phosphatidate transport via ABC system (n-C18:1, periplasm)
   ATP [cytoplasm] + H2O [cytoplasm] + 1,2-dioctadec-11-enoyl-sn-glycerol 3-phosphate [cytoplasm] => ADP [cytoplasm] + H+ [cytoplasm] + 1,2-dioctadec-11-enoyl-sn-glycerol 3-phosphate [extracellular] + Phosphate [cytoplasm]
   Genes: A8A55_0870-t41_1-p1 or A8A55_2080-t41_1-p1 or A8A55_3159-t41_1-p1

5. Phosphatidylethanolamine transport via ABC system (n-C12:0, periplasm)
   ATP [cytoplasm] + H2O [cytoplasm] + Phosphatidylethanolamine (didodecanoyl, n-C12:0) [cytoplasm] => ADP [cytoplasm] + H+ [cytoplasm] + Phosphatidylethanolamine (didodecanoyl, n-C12:0) [extracellular] + Phosphate [cytoplasm]
   Genes: A8A55_0870-t41_1-p1 or A8A55_2080-t41_1-p1 or A8A55_3159-t41_1-p1

6. Phosphatidylethanolamine transport via ABC system (n-C18:0, periplasm)
   ATP [cytoplasm] + H2O [cytoplasm] + Phosphatidylethanolamine (dioctadecanoyl, n-C18:0) [cytoplasm] => ADP [cytoplasm] + H+ [cytoplasm] + Phosphatidylethanolamine (dioctadecanoyl, n-C18:0) [extracellular] + Phosphate [cytoplasm]
   Genes: A8A55_0870-t41_1-p1 or A8A55_2080-t41_1-p1 or A8A55_3159-t41_1-p1

7. Phosphatidylethanolamine transport via ABC system (n-C18:1, periplasm)
   ATP [cytoplasm] + H2O [cytoplasm] + Phosphatidylethanolamine (dioctadec-11-enoyl, n-C18:1) [cytoplasm] => ADP [cytoplasm] + H+ [cytoplasm] + Phosphatidylethanolamine (dioctadec-11-enoyl, n-C18:1) [extracellular] + Phosphate [cytoplasm]
   Genes: A8A55_0870-t41_1-p1 or A8A55_2080-t41_1-p1 or A8A55_3159-t41_1-p1

8. Phosphatidylglycerol transport via ABC system (n-C14:1, periplasm)
   ATP [cytoplasm] + H2O [cytoplasm] + Phosphatidylglycerol (ditetradec-7-enoyl, n-C14:1) [cytoplasm] => ADP [cytoplasm] + H+ [cytoplasm] + Phosphatidylglycerol (ditetradec-7-enoyl, n-C14:1) [extracellular] + Phosphate [cytoplasm]
   Genes: A8A55_0870-t41_1-p1 or A8A55_2080-t41_1-p1 or A8A55_3159-t41_1-p1

9. Phosphatidylglycerol transport via ABC system (n-C18:0, periplasm)
   ATP [cytoplasm] + H2O [cytoplasm] + Phosphatidylglycerol (dioctadecanoyl, n-C18:0) [cytoplasm] => ADP [cytoplasm] + H+ [cytoplasm] + Phosphatidylglycerol (dioctadecanoyl, n-C18:0) [extracellular] + Phosphate [cytoplasm]
   Genes: A8A55_0870-t41_1-p1 or A8A55_2080-t41_1-p1 or A8A55_3159-t41_1-p1

10. D-alanyl-D-alanine (DalaDala) transport via ABC system (periplasm)
   D-Alanyl-D-alanine [extracellular] + ATP [cytoplasm] + H2O [cytoplasm] => ADP [cytoplasm] + D-Alanyl-D-alanine [cytoplasm] + H+ [cytoplasm] + Phosphate [cytoplasm]
   Genes: A8A55_0587-t41_1-p1

11. Phosphatidylglycerophosphate transport via ABC system (n-C14:0, periplasm)
   ATP [cytoplasm] + H2O [cytoplasm] + Phosphatidylglycerophosphate (ditetradecanoyl, n-C14:0) [cytoplasm] => ADP [cytoplasm] + H+ [cytoplasm] + Phosphatidylglycerophosphate (ditetradecanoyl, n-C14:0) [extracellular] + Phosphate [cytoplasm]
   Genes: A8A55_0870-t41_1-p1 or A8A55_2080-t41_1-p1 or A8A55_3159-t41_1-p1

12. Phosphatidate transport via ABC system (n-C16:1, periplasm)
   ATP [cytoplasm] + H2O [cytoplasm] + 1,2-dihexadec-9-enoyl-sn-glycerol 3-phosphate [cytoplasm] => ADP [cytoplasm] + H+ [cytoplasm] + 1,2-dihexadec-9-enoyl-sn-glycerol 3-phosphate [extracellular] + Phosphate [cytoplasm]
   Genes: A8A55_0870-t41_1-p1 or A8A55_2080-t41_1-p1 or A8A55_3159-t41_1-p1

13. Sn-Glycerol 2-phosphate transport via ABC system (periplasm)
   ATP [cytoplasm] + Glycerol 2-phosphate [extracellular] + H2O [cytoplasm] => ADP [cytoplasm] + Glycerol 2-phosphate [cytoplasm] + H+ [cytoplasm] + Phosphate [cytoplasm]
   Genes: A8A55_0264-t41_1-p1

14. Phosphatidylethanolamine transport via ABC system (n-C14:1, periplasm)
   ATP [cytoplasm] + H2O [cytoplasm] + Phosphatidylethanolamine (ditetradec-7-enoyl, n-C14:1) [cytoplasm] => ADP [cytoplasm] + H+ [cytoplasm] + Phosphatidylethanolamine (ditetradec-7-enoyl, n-C14:1) [extracellular] + Phosphate [cytoplasm]
   Genes: A8A55_0870-t41_1-p1 or A8A55_2080-t41_1-p1 or A8A55_3159-t41_1-p1

15. Phosphatidylglycerol transport via ABC system (n-C16:1, periplasm)
   ATP [cytoplasm] + H2O [cytoplasm] + Phosphatidylglycerol (dihexadec-9-enoyl, n-C16:1) [cytoplasm] => ADP [cytoplasm] + H+ [cytoplasm] + Phosphatidylglycerol (dihexadec-9-enoyl, n-C16:1) [extracellular] + Phosphate [cytoplasm]
   Genes: A8A55_0870-t41_1-p1 or A8A55_2080-t41_1-p1 or A8A55_3159-t41_1-p1

16. Phosphatidylglycerophosphate transport via ABC system (n-C16:0, periplasm)
   ATP [cytoplasm] + H2O [cytoplasm] + Phosphatidylglycerophosphate (dihexadecanoyl, n-C16:0) [cytoplasm] => ADP [cytoplasm] + H+ [cytoplasm] + Phosphatidylglycerophosphate (dihexadecanoyl, n-C16:0) [extracellular] + Phosphate [cytoplasm]
   Genes: A8A55_0870-t41_1-p1 or A8A55_2080-t41_1-p1 or A8A55_3159-t41_1-p1

17. Phosphatidylglycerophosphate transport via ABC system (n-C18:1, periplasm)
   ATP [cytoplasm] + H2O [cytoplasm] + Phosphatidylglycerophosphate (dioctadec-11-enoyl, n-C18:1) [cytoplasm] => ADP [cytoplasm] + H+ [cytoplasm] + Phosphatidylglycerophosphate (dioctadec-11-enoyl, n-C18:1) [extracellular] + Phosphate [cytoplasm]
   Genes: A8A55_0870-t41_1-p1 or A8A55_2080-t41_1-p1 or A8A55_3159-t41_1-p1

18. Phosphatidylserine transport via ABC system (n-C12:0, periplasm)
   ATP [cytoplasm] + H2O [cytoplasm] + Phosphatidylserine (didodecanoyl, n-C12:0) [cytoplasm] => ADP [cytoplasm] + H+ [cytoplasm] + Phosphate [cytoplasm] + Phosphatidylserine (didodecanoyl, n-C12:0) [extracellular]
   Genes: A8A55_0870-t41_1-p1

19. Phosphatidylserine transport via ABC system (n-C16:0, periplasm)
   ATP [cytoplasm] + H2O [cytoplasm] + Phosphatidylserine (dihexadecanoyl, n-C16:0) [cytoplasm] => ADP [cytoplasm] + H+ [cytoplasm] + Phosphate [cytoplasm] + Phosphatidylserine (dihexadecanoyl, n-C16:0) [extracellular]
   Genes: A8A55_0870-t41_1-p1

20. Phosphatidylserine transport via ABC system (n-C14:1, periplasm)
   ATP [cytoplasm] + H2O [cytoplasm] + Phosphatidylserine (ditetradec-7-enoyl, n-C14:1) [cytoplasm] => ADP [cytoplasm] + H+ [cytoplasm] + Phosphate [cytoplasm] + Phosphatidylserine (ditetradec-7-enoyl, n-C14:1) [extracellular]
   Genes: A8A55_0870-t41_1-p1

21. Phosphatidylserine transport via ABC system (n-C16:1, periplasm)
   ATP [cytoplasm] + H2O [cytoplasm] + Phosphatidylserine (dihexadec-9-enoyl, n-C16:1) [cytoplasm] => ADP [cytoplasm] + H+ [cytoplasm] + Phosphate [cytoplasm] + Phosphatidylserine (dihexadec-9-enoyl, n-C16:1) [extracellular]
   Genes: A8A55_0870-t41_1-p1

22. Phosphatidylethanolamine transport via ABC system (n-C14:0, periplasm)
   ATP [cytoplasm] + H2O [cytoplasm] + Phosphatidylethanolamine (ditetradecanoyl, n-C14:0) [cytoplasm] => ADP [cytoplasm] + H+ [cytoplasm] + Phosphatidylethanolamine (ditetradecanoyl, n-C14:0) [extracellular] + Phosphate [cytoplasm]
   Genes: A8A55_0870-t41_1-p1 or A8A55_2080-t41_1-p1 or A8A55_3159-t41_1-p1

23. Sn-glycerol-3-phosphoethanolamine transport via ABC system (periplasm)
   ATP [cytoplasm] + Sn-Glycero-3-phospho-1-inositol [extracellular] + H2O [cytoplasm] => ADP [cytoplasm] + Sn-Glycero-3-phospho-1-inositol [cytoplasm] + H+ [cytoplasm] + Phosphate [cytoplasm]
   Genes: A8A55_0264-t41_1-p1

24. 1,4-alpha-D-glucan transport via ABC system (periplasm)
   1,4-alpha-D-glucan [extracellular] + ATP [cytoplasm] + H2O [cytoplasm] => 1,4-alpha-D-glucan [cytoplasm] + ADP [cytoplasm] + H+ [cytoplasm] + Phosphate [cytoplasm]
   Genes: A8A55_0071-t41_1-p1

25. Sn-glycerol-3-phosphoserine transport via ABC system (periplasm)
   ATP [cytoplasm] + Glycerophosphoserine [extracellular] + H2O [cytoplasm] => ADP [cytoplasm] + Glycerophosphoserine [cytoplasm] + H+ [cytoplasm] + Phosphate [cytoplasm]
   Genes: A8A55_0264-t41_1-p1

26. Phosphatidylethanolamine transport via ABC system (n-C16:0, periplasm)
   ATP [cytoplasm] + H2O [cytoplasm] + Phosphatidylethanolamine (dihexadecanoyl, n-C16:0) [cytoplasm] => ADP [cytoplasm] + H+ [cytoplasm] + Phosphatidylethanolamine (dihexadecanoyl, n-C16:0) [extracellular] + Phosphate [cytoplasm]
   Genes: A8A55_0870-t41_1-p1 or A8A55_2080-t41_1-p1 or A8A55_3159-t41_1-p1

27. Phosphatidylglycerol transport via ABC system (n-C16:0, periplasm)
   ATP [cytoplasm] + H2O [cytoplasm] + Phosphatidylglycerol (dihexadecanoyl, n-C16:0) [cytoplasm] => ADP [cytoplasm] + H+ [cytoplasm] + Phosphatidylglycerol (dihexadecanoyl, n-C16:0) [extracellular] + Phosphate [cytoplasm]
   Genes: A8A55_0870-t41_1-p1 or A8A55_2080-t41_1-p1 or A8A55_3159-t41_1-p1

28. Phosphatidylethanolamine transport via ABC system (n-C16:1, periplasm)
   ATP [cytoplasm] + H2O [cytoplasm] + Phosphatidylethanolamine (dihexadec-9enoyl, n-C16:1) [cytoplasm] => ADP [cytoplasm] + H+ [cytoplasm] + Phosphatidylethanolamine (dihexadec-9enoyl, n-C16:1) [extracellular] + Phosphate [cytoplasm]
   Genes: A8A55_0870-t41_1-p1 or A8A55_2080-t41_1-p1 or A8A55_3159-t41_1-p1

29. Phosphatidylglycerophosphate transport via ABC system (n-C12:0, periplasm)
   ATP [cytoplasm] + H2O [cytoplasm] + Phosphatidylglycerophosphate (didodecanoyl, n-C12:0) [cytoplasm] => ADP [cytoplasm] + H+ [cytoplasm] + Phosphatidylglycerophosphate (didodecanoyl, n-C12:0) [extracellular] + Phosphate [cytoplasm]
   Genes: A8A55_0870-t41_1-p1 or A8A55_2080-t41_1-p1 or A8A55_3159-t41_1-p1

30. Phosphatidylglycerol transport via ABC system (n-C12:0, periplasm)
   ATP [cytoplasm] + H2O [cytoplasm] + Phosphatidylglycerol (didodecanoyl, n-C12:0) [cytoplasm] => ADP [cytoplasm] + H+ [cytoplasm] + Phosphatidylglycerol (didodecanoyl, n-C12:0) [extracellular] + Phosphate [cytoplasm]
   Genes: A8A55_0870-t41_1-p1 or A8A55_2080-t41_1-p1 or A8A55_3159-t41_1-p1

31. Phosphatidylglycerophosphate transport via ABC system (n-C14:1, periplasm)
   ATP [cytoplasm] + H2O [cytoplasm] + Phosphatidylglycerophosphate (ditetradec-7-enoyl, n-C14:1) [cytoplasm] => ADP [cytoplasm] + H+ [cytoplasm] + Phosphatidylglycerophosphate (ditetradec-7-enoyl, n-C14:1) [extracellular] + Phosphate [cytoplasm]
   Genes: A8A55_0870-t41_1-p1 or A8A55_2080-t41_1-p1 or A8A55_3159-t41_1-p1

32. Phosphatidylglycerol transport via ABC system (n-C14:0, periplasm)
   ATP [cytoplasm] + H2O [cytoplasm] + Phosphatidylglycerol (ditetradecanoyl, n-C14:0) [cytoplasm] => ADP [cytoplasm] + H+ [cytoplasm] + Phosphatidylglycerol (ditetradecanoyl, n-C14:0) [extracellular] + Phosphate [cytoplasm]
   Genes: A8A55_0870-t41_1-p1 or A8A55_2080-t41_1-p1 or A8A55_3159-t41_1-p1

33. Phosphatidylglycerol transport via ABC system (n-C18:1, periplasm)
   ATP [cytoplasm] + H2O [cytoplasm] + Phosphatidylglycerol (dioctadec-11-enoyl, n-C18:1) [cytoplasm] => ADP [cytoplasm] + H+ [cytoplasm] + Phosphatidylglycerol (dioctadec-11-enoyl, n-C18:1) [extracellular] + Phosphate [cytoplasm]
   Genes: A8A55_0870-t41_1-p1 or A8A55_2080-t41_1-p1 or A8A55_3159-t41_1-p1

34. Iron (III) transport via ABC system (GTP) (periplasm)
   Iron (Fe3+) [extracellular] + GTP [cytoplasm] + H2O [cytoplasm] => Iron (Fe3+) [cytoplasm] + GDP [cytoplasm] + H+ [cytoplasm] + Phosphate [cytoplasm]
   Genes: A8A55_1127-t41_1-p1

35. Phosphatidylglycerophosphate transport via ABC system (n-C16:1, periplasm)
   ATP [cytoplasm] + H2O [cytoplasm] + Phosphatidylglycerophosphate (dihexadec-9-enoyl, n-C16:1) [cytoplasm] => ADP [cytoplasm] + H+ [cytoplasm] + Phosphatidylglycerophosphate (dihexadec-9-enoyl, n-C16:1) [extracellular] + Phosphate [cytoplasm]
   Genes: A8A55_0870-t41_1-p1 or A8A55_2080-t41_1-p1 or A8A55_3159-t41_1-p1

36. Phosphatidylglycerophosphate transport via ABC system (n-C18:0, periplasm)
   ATP [cytoplasm] + H2O [cytoplasm] + Phosphatidylglycerophosphate (dioctadecanoyl, n-C18:0) [cytoplasm] => ADP [cytoplasm] + H+ [cytoplasm] + Phosphatidylglycerophosphate (dioctadecanoyl, n-C18:0) [extracellular] + Phosphate [cytoplasm]
   Genes: A8A55_0870-t41_1-p1 or A8A55_2080-t41_1-p1 or A8A55_3159-t41_1-p1

37. KDO(2)-lipid IV A transport via ABC system (periplasm)
   ATP [cytoplasm] + H2O [cytoplasm] + KDO(2)-lipid IV(A) [cytoplasm] => ADP [cytoplasm] + H+ [cytoplasm] + KDO(2)-lipid IV(A) [extracellular] + Phosphate [cytoplasm]
   Genes: A8A55_0870-t41_1-p1 or A8A55_2080-t41_1-p1 or A8A55_3159-t41_1-p1

38. Phosphatidylserine transport via ABC system (n-C18:1, periplasm)
   ATP [cytoplasm] + H2O [cytoplasm] + Phosphatidylserine (dioctadec-11-enoyl, n-C18:1) [cytoplasm] => ADP [cytoplasm] + H+ [cytoplasm] + Phosphate [cytoplasm] + Phosphatidylserine (dioctadec-11-enoyl, n-C18:1) [extracellular]
   Genes: A8A55_0870-t41_1-p1

39. Phosphatidylserine transport via ABC system (n-C14:0, periplasm)
   ATP [cytoplasm] + H2O [cytoplasm] + Phosphatidylserine (ditetradecanoyl, n-C14:0) [cytoplasm] => ADP [cytoplasm] + H+ [cytoplasm] + Phosphate [cytoplasm] + Phosphatidylserine (ditetradecanoyl, n-C14:0) [extracellular]
   Genes: A8A55_0870-t41_1-p1

40. Phosphatidylserine transport via ABC system (n-C18:0, periplasm)
   ATP [cytoplasm] + H2O [cytoplasm] + Phosphatidylserine (dioctadecanoyl, n-C18:0) [cytoplasm] => ADP [cytoplasm] + H+ [cytoplasm] + Phosphate [cytoplasm] + Phosphatidylserine (dioctadecanoyl, n-C18:0) [extracellular]
   Genes: A8A55_0870-t41_1-p1

41. Phosphatidate transport via ABC system (n-C14:1, periplasm)
   ATP [cytoplasm] + H2O [cytoplasm] + 1,2-ditetradec-7-enoyl-sn-glycerol 3-phosphate [cytoplasm] => ADP [cytoplasm] + H+ [cytoplasm] + 1,2-ditetradec-7-enoyl-sn-glycerol 3-phosphate [extracellular] + Phosphate [cytoplasm]
   Genes: A8A55_0870-t41_1-p1 or A8A55_2080-t41_1-p1 or A8A55_3159-t41_1-p1

42. Sn-glycerol-3-phosphocholine transport via ABC system (periplasm)
   ATP [cytoplasm] + Sn-Glycero-3-phosphocholine [extracellular] + H2O [cytoplasm] => ADP [cytoplasm] + Sn-Glycero-3-phosphocholine [cytoplasm] + H+ [cytoplasm] + Phosphate [cytoplasm]
   Genes: A8A55_0264-t41_1-p1

43. Phosphatidate transport via ABC system (n-C14:0, periplasm)
   ATP [cytoplasm] + H2O [cytoplasm] + 1,2-ditetradecanoyl-sn-glycerol 3-phosphate [cytoplasm] => ADP [cytoplasm] + H+ [cytoplasm] + 1,2-ditetradecanoyl-sn-glycerol 3-phosphate [extracellular] + Phosphate [cytoplasm]
   Genes: A8A55_0870-t41_1-p1 or A8A55_2080-t41_1-p1 or A8A55_3159-t41_1-p1

44. Sn-glycerol-3-phosphoglycerol transport via ABC system (periplasm)
   ATP [cytoplasm] + Glycerophosphoglycerol [extracellular] + H2O [cytoplasm] => ADP [cytoplasm] + Glycerophosphoglycerol [cytoplasm] + H+ [cytoplasm] + Phosphate [cytoplasm]
   Genes: A8A55_0264-t41_1-p1

45. Phosphatidate transport via ABC system (n-C16:0, periplasm)
   ATP [cytoplasm] + H2O [cytoplasm] + 1,2-dihexadecanoyl-sn-glycerol 3-phosphate [cytoplasm] => ADP [cytoplasm] + H+ [cytoplasm] + 1,2-dihexadecanoyl-sn-glycerol 3-phosphate [extracellular] + Phosphate [cytoplasm]
   Genes: A8A55_0870-t41_1-p1 or A8A55_2080-t41_1-p1 or A8A55_3159-t41_1-p1